487.517 (emmamglass/PATHGENN): Thiamine metabolism
Organism: Neisseria meningitidis
8 reactions and 8 genes.
The model file names no subsystems; reactions are grouped by the subsystem or pathway that their identifiers have in BiGG, VMH, KEGG or MetaCyc, so a group may be only a fragment of its pathway.
The model names genes by KEGG entries, such as nmw:NMAA_0088. These are probably homologs, not this organism's own genes.

1. glycine oxidase (rxn07295_c), EC 1.4.3.19
   Glycine => Iminoglycine + 2 H+  (cytosol)
   Genes: nmw:NMAA_0088

2. Hydroxymethylpyrimidine Kinase (Phosphorylating) (rxn28046_c), EC 2.7.1.49
   Toxopyrimidine + ATP <=> ADP + H+ + 4-Amino-5-phosphomethyl-2-methylpyrimidine  (cytosol)
   Genes: nmp:NMBB_1851

3. Hydroxymethylpyrimidine Phosphokinase (rxn28109_c), EC 2.7.4.7
   4-Amino-5-phosphomethyl-2-methylpyrimidine + ATP <=> 4-Amino-2-methyl-5-diphosphomethylpyrimidine + ADP  (cytosol)
   Genes: nmp:NMBB_1851

4. Tmp-Ppase (rxn29006_c), EC 2.5.1.3
   4-Methyl-5--2-phosphoethyl-thiazole + H+ + 4-Amino-2-methyl-5-diphosphomethylpyrimidine <=> Thiamine phosphate + PPi  (cytosol)
   Genes: nma:NMA0363

5. ATP:thiamin-phosphate phosphotransferase (rxn38718_c), EC 2.7.4.16
   ATP + Thiamine phosphate => ADP + TPP  (cytosol)
   Genes: nmq:NMBM04240196_0393

6. Thiamin Diphosphate Phosphohydrolase (rxn31790_c), EC 3.6.1.15
   H2O + TPP <=> Phosphate + H+ + Thiamine phosphate  (cytosol)
   Genes: psuu:Psuf_007680 or nma:NMA2224 or arp:NIES39_C04870

7. Rxnqt-4191.D (rxn33098_c), EC 3.1.3.-, 3.1.3.100, 3.1.3.2
   H2O + Thiamine phosphate => Thiamin + Phosphate + H+  (cytosol)
   Genes: psuu:Psuf_007680 or nma:NMA2224 or arp:NIES39_C04870

8. 1-Deoxy-D-Xylulose-5-Phosphate Synthase (rxn27845_c), EC 2.2.1.7
   Pyruvate + H+ + Glyceraldehyde3-phosphate => CO2 + 1-deoxy-D-xylulose5-phosphate  (cytosol)
   Genes: nmw:NMAA_0283